One subsystem of AGORA2 Anaerotruncus nov ERR2221396, a genome-scale metabolic model of Anaerotruncus nov ERR2221396, version 2.01: 11 reactions and 17 genes.

1. 5aizc decarboxylase, EC 4.1.1.21
   5-amino-1-(5-phospho-D-ribosyl)imidazole-4-carboxylate + H+ => 5-amino-1-(5-phospho-D-ribosyl)imidazole + CO2  (cytosol)
   Genes: (unknown gene and ERR2221396.contigs.RAST.CDS.2153) or ERR2221396.contigs.RAST.CDS.2153
   MetaNetX MNXR81638

2. adenosine hydrolase, EC 3.2.2.8
   Adenosine + H2O => Adenine + D-ribose  (cytosol)
   Genes: ERR2221396.contigs.RAST.CDS.451
   MetaNetX MNXR68287

3. Purine-Nucleoside Phosphorylase (Deoxyadenosine), EC 2.4.2.1
   2-deoxyadenosine + phosphate <=> 2-Deoxy-D-ribose 1-phosphate + Adenine  (cytosol)
   Genes: ERR2221396.contigs.RAST.CDS.2705 or ERR2221396.contigs.RAST.CDS.1648
   Rhea 27745; KEGG R02557; MetaNetX MNXR103344

4. Purine-Nucleoside Phosphorylase (Deoxyguanosine), EC 2.4.2.1, 2.4.2.4
   Deoxyguanosine + phosphate <=> 2-Deoxy-D-ribose 1-phosphate + Guanine  (cytosol)
   Genes: ERR2221396.contigs.RAST.CDS.2705 or ERR2221396.contigs.RAST.CDS.1648
   Rhea 27741; KEGG R01969; MetaNetX MNXR103346

5. Purine-Nucleoside Phosphorylase (Deoxyinosine), EC 2.4.2.1, 2.4.2.4
   Deoxyinosine + phosphate <=> 2-Deoxy-D-ribose 1-phosphate + Hypoxanthine  (cytosol)
   Genes: ERR2221396.contigs.RAST.CDS.1648 or ERR2221396.contigs.RAST.CDS.2705
   Rhea 27753; KEGG R02748; MetaNetX MNXR103348

6. Purine-Nucleoside Phosphorylase (Inosine), EC 2.4.2.1, 2.4.2.15
   Inosine + phosphate <=> Hypoxanthine + alpha-D-Ribose 1-phosphate  (cytosol)
   Genes: ERR2221396.contigs.RAST.CDS.1648 or ERR2221396.contigs.RAST.CDS.2705
   Rhea 27649; KEGG R01863; MetaNetX MNXR103347

7. Purine-Nucleoside Phosphorylase (Guanosine), EC 2.4.2.1, 2.4.2.15
   Guanosine + phosphate <=> Guanine + alpha-D-Ribose 1-phosphate  (cytosol)
   Genes: ERR2221396.contigs.RAST.CDS.1648 or ERR2221396.contigs.RAST.CDS.2705
   Rhea 13236; KEGG R02147; MetaNetX MNXR103345

8. Guanine Deaminase, EC 3.5.4.3
   Guanine + H2O + H+ => Ammonium + Xanthine  (cytosol)
   Genes: ERR2221396.contigs.RAST.CDS.1137
   Rhea 14668; KEGG R01676; MetaNetX MNXR100464

9. xanthine phosphoribosyltransferase, EC 2.4.2.22, 2.4.2.8
   5-Phospho-alpha-D-ribose 1-diphosphate + Xanthine => Diphosphate + Xanthosine 5-phosphate  (cytosol)
   Genes: ERR2221396.contigs.RAST.CDS.921 or ERR2221396.contigs.RAST.CDS.2711
   KEGG R02142; MetaNetX MNXR105243

10. Xanthine:NAD+ Oxidoreductase, EC 1.17.1.4
   H2O + NAD+ + Xanthine => H+ + NADH + Urate  (cytosol)
   Genes: (ERR2221396.contigs.RAST.CDS.2771 or ERR2221396.contigs.RAST.CDS.136 or ERR2221396.contigs.RAST.CDS.1140) and (ERR2221396.contigs.RAST.CDS.2772 or ERR2221396.contigs.RAST.CDS.1139 or ERR2221396.contigs.RAST.CDS.1162) and (ERR2221396.contigs.RAST.CDS.1141 or ERR2221396.contigs.RAST.CDS.1162 or ERR2221396.contigs.RAST.CDS.2770 or ERR2221396.contigs.RAST.CDS.137)
   MetaNetX MNXR5348

11. 5-Nucleotidase (IMP), EC 3.1.3.5, 3.1.3.99
   H2O + IMP => Inosine + phosphate  (cytosol)
   Genes: ERR2221396.contigs.RAST.CDS.172
   Rhea 27721; KEGG R01126; MetaNetX MNXR102030

Subsystem: Purine catabolism